One subsystem of Path2Models BMID000000142386, a genome-scale metabolic model of Serratia sp. AS13: 26 reactions and 19 genes.
The model assigns no subsystems; reactions are grouped by the KEGG pathway of their KEGG reaction, so a group may be only a fragment of its pathway. Arrows are two-way because the pipeline did not curate directions.

reaction | equation | compartment | EC | gene rule | PMID
5,10-Methylenetetrahydrofolate:dUMP C-methyltransferase | (6R)-5,10-methylenetetrahydrofolate + dUMP <=> dTMP + dihydrofolate(2-) | intracellular | 2.1.1.45 | SerAS13_4011 | -
5,6,7,8-tetrahydrofolate:NAD+ oxidoreductase | H(+) + NADH(2-) + dihydrofolate(2-) <=> (6S)-5,6,7,8-tetrahydrofolate + NAD(+) | intracellular | 1.5.1.3 | SerAS13_0654 or SerAS13_2585 | -
dihydrofolate:NAD+ oxidoreductase | H(+) + NADH(2-) + folate <=> dihydrofolate(2-) + NAD(+) | intracellular | 1.5.1.3 | SerAS13_0654 | -
5,6,7,8-tetrahydrofolate:NADP+ oxidoreductase | H(+) + dihydrofolate(2-) + NADPH <=> NADP(+) + (6S)-5,6,7,8-tetrahydrofolate | intracellular | 1.5.1.3 | SerAS13_0654 or SerAS13_2585 | -
dihydrofolate:NADP+ oxidoreductase | H(+) + NADPH + folate <=> dihydrofolate(2-) + NADP(+) | intracellular | 1.5.1.3 | SerAS13_0654 | -
5-methyltetrahydrofolate:NADP+ oxidoreductase | H(+) + (6R)-5,10-methylenetetrahydrofolate + NADPH <=> 5-methyltetrahydrofolate(2-) + NADP(+) | intracellular | 1.5.1.20, 1.7.99.5 | SerAS13_4881 | -
5-Methyltetrahydrofolate:L-homocysteine S-methyltransferase | L-methionine zwitterion + (6S)-5,6,7,8-tetrahydrofolate <=> homocysteine zwitterion + 5-methyltetrahydrofolate(2-) | intracellular | 2.1.1.13, 2.1.1.14 | SerAS13_4593 or SerAS13_0197 or SerAS13_0969 or SerAS13_3245 or SerAS13_3664 | -
5-methyltetrahydrofolate:NAD+ oxidoreductase | H(+) + NADH(2-) + (6R)-5,10-methylenetetrahydrofolate <=> 5-methyltetrahydrofolate(2-) + NAD(+) | intracellular | 1.5.1.20 | SerAS13_4881 | -
5-methyltetrahydrofolate:ferredoxin oxidoreductase | 2 H(+) + 2 reduced ferredoxin + (6R)-5,10-methylenetetrahydrofolate <=> 2 oxidized ferredoxin + 5-methyltetrahydrofolate(2-) | intracellular | 1.5.7.1 | SerAS13_4881 | -
5,6,7,8-tetrahydrofolate:NAD+ oxidoreductase | 2 H(+) + 2 NADH(2-) + folate <=> (6S)-5,6,7,8-tetrahydrofolate + 2 NAD(+) | intracellular | 1.5.1.3 | SerAS13_0654 | -
5,10-methylenetetrahydrofolate:NAD+ oxidoreductase | (6R)-5,10-methylenetetrahydrofolate + NAD(+) <=> NADH(2-) + (6R)-5,10-methenyltetrahydrofolate | intracellular | 1.5.1.15, 1.5.1.5 | SerAS13_1097 | -
R04326 | H2O + N(1)-(5-phospho-D-ribosyl)glycinamide(1-) + (6R)-5,10-methenyltetrahydrofolate <=> 2 H(+) + N(2)-formyl-N(1)-(5-phospho-D-ribosyl)glycinamide(2-) + (6S)-5,6,7,8-tetrahydrofolate | intracellular | 2.1.2.2 | SerAS13_2902 or SerAS13_3734 | -
10-Formyltetrahydrofolate:5'-phosphoribosylglycinamide formyltransferase | H(+) + N(2)-formyl-N(1)-(5-phospho-D-ribosyl)glycinamide(2-) + (6S)-5,6,7,8-tetrahydrofolate <=> 10-formyltetrahydrofolate(2-) + N(1)-(5-phospho-D-ribosyl)glycinamide(1-) | intracellular | 2.1.2.2 | SerAS13_2902 or SerAS13_3734 or SerAS13_0254 | -
10-Formyltetrahydrofolate:5'-phosphoribosyl-5-amino-4-imidazolecarboxamide formyltransferase | 10-formyltetrahydrofolate(2-) + 5-amino-1-(5-phospho-D-ribosyl)imidazole-4-carboxamide(2-) <=> 5-formamido-1-(5-phospho-D-ribosyl)imidazole-4-carboxamide(2-) + (6S)-5,6,7,8-tetrahydrofolate | intracellular | 2.1.2.3 | SerAS13_0254 or SerAS13_2902 or SerAS13_3734 | -
5,10-Methylenetetrahydrofolate:glycine hydroxymethyltransferase | (6R)-5,10-methylenetetrahydrofolate + H2O + glycine <=> L-serine + (6S)-5,6,7,8-tetrahydrofolate | intracellular | 2.1.2.1 | SerAS13_3840 or SerAS13_4124 | -
S-aminomethyldihydrolipoylprotein:(6S)-tetrahydrofolate aminomethyltransferase (ammonia-forming) | NH4(+) + dihydrolipoylprotein + (6R)-5,10-methylenetetrahydrofolate <=> (6S)-5,6,7,8-tetrahydrofolate + S(8)-aminomethyldihydrolipoylprotein | intracellular | 2.1.2.10 | SerAS13_4124 or SerAS13_3840 | -
10-Formyltetrahydrofolate amidohydrolase | H2O + 10-formyltetrahydrofolate(2-) <=> H(+) + formate + (6S)-5,6,7,8-tetrahydrofolate | intracellular | 3.5.1.10 | SerAS13_2746 | -
Formate:tetrahydrofolate ligase (ADP-forming) | ATP + formate + (6S)-5,6,7,8-tetrahydrofolate <=> 10-formyltetrahydrofolate(2-) + ADP + phosphate | intracellular | 3.5.4.9, 6.3.4.3 | SerAS13_0254 or SerAS13_2902 or SerAS13_3734 | -
5,10-Methenyltetrahydrofolate 5-hydrolase (decyclizing) | H2O + (6R)-5,10-methenyltetrahydrofolate <=> H(+) + 10-formyltetrahydrofolate(2-) | intracellular | 3.5.4.9, 6.3.4.3 | SerAS13_1097 | -
10-Formyltetrahydrofolate:L-methionyl-tRNA N-formyltransferase | (6S)-5,6,7,8-tetrahydrofolate + N-formylmethionyl-tRNA(fMet) <=> 10-formyltetrahydrofolate(2-) + Met-tRNA(Met) | intracellular | 2.1.2.9 | SerAS13_4610 | -
5,6,7,8-tetrahydrofolate:NADP+ oxidoreductase | 2 H(+) + 2 NADPH + folate <=> 2 NADP(+) + (6S)-5,6,7,8-tetrahydrofolate | intracellular | 1.5.1.3 | SerAS13_0654 | -
5,10-methylenetetrahydrofolate:NADP+ oxidoreductase | (6R)-5,10-methylenetetrahydrofolate + NADP(+) <=> (6R)-5,10-methenyltetrahydrofolate + NADPH | intracellular | 1.5.1.5 | SerAS13_1097 | -
5-Formyltetrahydrofolate cyclo-ligase (ADP-forming) | H(+) + ATP + 5-Formyltetrahydrofolate <=> H(+) + (6R)-5,10-methenyltetrahydrofolate + ADP + phosphate | intracellular | 6.3.3.2 | SerAS13_4129 | -
S-Aminomethyldihydrolipoylprotein:(6S)-tetrahydrofolate aminomethyltransferase (ammonia-forming) | H2O + (6R)-5,10-methenyltetrahydrofolate <=> H(+) + 5-Formyltetrahydrofolate | intracellular | 2.1.2.10 | SerAS13_4124 | -
5-Formiminotetrahydrofolate:L-glutamate N-formiminotransferase | L-glutamate + 5-formimidoyltetrahydrofolate(2-) <=> N-formimidoyl-L-glutamate(1-) + (6S)-5,6,7,8-tetrahydrofolate | intracellular | 2.1.2.5, 4.3.1.4 | SerAS13_2016 | -
5,10-Methylenetetrahydrofolate:D-alanine 2-hydroxymethyltransferase | D-alanine zwitterion + (6R)-5,10-methylenetetrahydrofolate + H2O <=> 2-methylserine zwitterion + (6S)-5,6,7,8-tetrahydrofolate | intracellular | 2.1.2.7 | SerAS13_3840 or SerAS13_4124 | -

Subsystem: One carbon pool by folate